Folate biosynthesis in Ruminiclostridium thermocellum ATCC 27405
Subsystem of EMBL GEMs Ruminiclostridium thermocellum ATCC 27405, a genome-scale metabolic model of Ruminiclostridium thermocellum ATCC 27405. It holds 3 reactions and 3 genes.
The model file names no subsystems; reactions are grouped by the subsystem or pathway that their identifiers have in BiGG, VMH, KEGG or MetaCyc, so a group may be only a fragment of its pathway.

1. Dihydroneopterin aldolase (DHNPA_1)
   Dihydroneopterin => Glycolaldehyde + 2 Amino 4 hydroxy 6 hydroxymethyl 7 8 dihydropteridine  (cytosol)
   Genes: folK [WP_003513001_1] or WP_003513003.1

2. Dihydropteroate synthase (DHPS)
   4-Aminobenzoate + 2 Amino 4 hydroxy 6 hydroxymethyl 7 8 dihydropteridine => Dihydropteroate + H2O  (cytosol)
   Genes: folP [WP_003513005_1]

3. PABB, EC 2.6.1.85
   Chorismate + Ammonium => 4-amino-4-deoxychorismate + H2O  (cytosol)